Pathway: Novobiocin biosynthesis - Staphylococcus aureus 04-02981 (MRSA)
KEGG pathway suy00401
Organism: Staphylococcus aureus 04-02981 (MRSA) (Prokaryotes > Bacteria > Bacilli > Staphylococcus)
Derived from the reference map by orthology, which does not show that the pathway is active here.
Class: Metabolism > Biosynthesis of other secondary metabolites

Reactions
* L-Tyrosine <=> 3-(4-Hydroxyphenyl)pyruvate. L-Tyrosine + 2-Oxoglutarate <=> 3-(4-Hydroxyphenyl)pyruvate + L-Glutamate (R00734, EC 2.6.1.9). Catalysed by histidinol-phosphate aminotransferase: SA2981_0701, SA2981_2617.
* Prephenate => 3-(4-Hydroxyphenyl)pyruvate. Prephenate + NAD+ <=> 3-(4-Hydroxyphenyl)pyruvate + CO2 + NADH + H+ (R01728, EC 1.3.1.12). Catalysed by prephenate dehydrogenase: tyrA (SA2981_1319).
